Organism: Homo sapiens
Category: Metabolic

## Reactions and transport
1. NADH + Dihydroxyacetone phosphate + Hydrogen Ion => NAD + Glycerol 3-phosphate; catalysed by Glycerol-3-phosphate dehydrogenase [NAD(+)], cytoplasmic (GPD1)
2. Decanoyl-CoA + Glycerol 3-phosphate => Coenzyme A + LPA(10:0/0:0); catalysed by Glycerol-3-phosphate acyltransferase 1, mitochondrial (GPAM)
3. Heptadecanoyl-CoA + LPA(10:0/0:0) => Coenzyme A + PA(10:0/17:0); catalysed by 1-acyl-sn-glycerol-3-phosphate acyltransferase alpha (AGPAT1)
4. PA(10:0/17:0) + Water => DG(10:0/17:0/0:0) + Phosphate; catalysed by Phosphatidate phosphatase LPIN1 (LPIN1)
5. DG(10:0/17:0/0:0) + Isodocosanoyl-CoA => Coenzyme A + TG(10:0/17:0/i-22:0); catalysed by Diacylglycerol O-acyltransferase 1 (DGAT1)

## Linked pathways
Glycolysis via Dihydroxyacetone phosphate

## Proteins
Glycerol-3-phosphate acyltransferase 1, mitochondrial (GPAM, Q9HCL2); Glycerol-3-phosphate dehydrogenase [NAD(+)], cytoplasmic (GPD1, P21695); 1-acyl-sn-glycerol-3-phosphate acyltransferase alpha (AGPAT1, Q99943); Diacylglycerol O-acyltransferase 1 (DGAT1, O75907); Phosphatidate phosphatase LPIN1 (LPIN1, Q14693)

## Metabolites
Coenzyme A; DG(10:0/17:0/0:0); Decanoyl-CoA; Dihydroxyacetone phosphate; Glycerol 3-phosphate; Heptadecanoyl-CoA; Hydrogen Ion; Isodocosanoyl-CoA; LPA(10:0/0:0); NAD; NADH; PA(10:0/17:0); Phosphate; TG(10:0/17:0/i-22:0); Water

## Description
A triglyceride (TG, triacylglycerol, TAG, or triacylglyceride) is an ester derived from glycerol and three fatty acids. Triglycerides are the main constituents of body fat in humans and other animals, as well as vegetable fat. They are also present in the blood to enable the bidirectional transference of adipose fat and blood glucose from the liver, and are a major component of human skin oils. (Wikipedia) De novo biosynthesis of triglycerides is also known as the phosphatidic acid pathway, and it is mainly associated with the liver and adipose tissue. All membrane-localized enzymes are coloured dark green in the image. First, dihydroxyacetone phosphate (or glycerone phosphate) from glycolysis is used by the cytosolic enzyme glycerol-3-phosphate dehydrogenase [NAD(+)] to synthesize sn-glycerol 3-phosphate. Second, the mitochondrial outer membrane enzyme glycerol-3-phosphate acyltransferase esterifies an acyl-group to the sn-1 position of sn-glycerol 3-phosphate to form 1-acyl-sn-glycerol 3-phosphate (lysophosphatidic acid or LPA). The next three steps are localized to the endoplasmic reticulum membrane. The enzyme 1-acyl-sn-glycerol-3-phosphate acyltransferase converts LPA into phosphatidic acid (1,2-diacyl-sn-glycerol 3-phosphate) by esterifying an acyl-group to the sn-2 position of the glycerol backbone. Next, magnesium-dependent phosphatidate phosphatase catalyzes the conversion of phosphatidic acid into diacylglycerol. Last, the enzyme diacylglycerol O-acyltransferase synthesizes triacylglycerol from diacylglycerol and a fatty acyl-CoA.

## References
PMID 18238778, PMID 21873652, PMID 16214399, PMID 8944226, PMID 24549054, PMID 7772607, PMID 14702039, PMID 17974005

Pathway: De Novo Triacylglycerol Biosynthesis TG(10:0/17:0/i-22:0) (SMP0031818, PW032717)